Fatty acid elongation in Nitrosomonas europaea (strain ATCC 19718 / NBRC 14298)
Subsystem of Path2Models BMID000000141407, a genome-scale metabolic model of Nitrosomonas europaea (strain ATCC 19718 / NBRC 14298). It holds 19 reactions and 8 genes.
The model assigns no subsystems; reactions are grouped by the KEGG pathway of their KEGG reaction, so a group may be only a fragment of its pathway. Arrows are two-way because the pipeline did not curate directions.

1. butanoyl-CoA:acetyl-CoA C-butanoyltransferase, EC 2.3.1.155, 2.3.1.16, 2.3.1.9
   CoA + 3-oxohexanoyl-CoA <-> acetyl-CoA(4-) + butanoyl-CoA  (intracellular)
   Genes: NE2262 or NE1527
   KEGG R01177

2. Hexanoyl-CoA:acetyl-CoA C-acyltransferase, EC 2.3.1.155, 2.3.1.16, 2.3.1.9
   CoA + 3-oxooctanoyl-CoA <-> acetyl-CoA(4-) + hexanoyl-CoA  (intracellular)
   Genes: NE1527
   KEGG R04747

3. Octanoyl-CoA:acetyl-CoA C-acyltransferase, EC 2.3.1.155, 2.3.1.16, 2.3.1.9
   CoA + 3-oxodecanoyl-CoA <-> acetyl-CoA(4-) + octanoyl-CoA(4-)  (intracellular)
   Genes: NE1527
   KEGG R03778

4. Decanoyl-CoA:acetyl-CoA C-acyltransferase, EC 2.3.1.155, 2.3.1.16, 2.3.1.9
   CoA + 3-oxolauroyl-CoA <-> acetyl-CoA(4-) + decanoyl-CoA  (intracellular)
   Genes: NE1527
   KEGG R04742

5. Lauroyl-CoA:acetyl-CoA C-acyltransferase, EC 2.3.1.155, 2.3.1.16, 2.3.1.9
   CoA + 3-oxotetradecanoyl-CoA <-> acetyl-CoA(4-) + lauroyl-CoA(4-)  (intracellular)
   Genes: NE1527
   KEGG R03858

6. myristoyl-CoA:acetylCoA C-myristoyltransferase, EC 2.3.1.155, 2.3.1.16, 2.3.1.9
   CoA + 3-oxopalmitoyl-CoA(4-) <-> acetyl-CoA(4-) + myristoyl-CoA(4-)  (intracellular)
   Genes: NE1527
   KEGG R03991

7. trans-Tetradec-2-enoyl-CoA reductase, EC 1.3.1.38, 1.3.1.8
   H(+) + NADPH + trans-tetradec-2-enoyl-CoA <-> myristoyl-CoA(4-) + NADP(+)  (intracellular)
   Genes: NE1548 or NE2348
   KEGG R03989

8. hexadecanoyl-CoA:NADP+ trans-2-oxidoreductase, EC 1.3.1.38, 1.3.1.8
   H(+) + (E)-hexadec-2-enoyl-CoA + NADPH <-> NADP(+) + palmitoyl-CoA  (intracellular)
   Genes: NE1548 or NE2348
   KEGG R01278

9. trans-Dodec-2-enoyl-CoA reductase, EC 1.3.1.38, 1.3.1.8
   H(+) + NADPH + trans-dodec-2-enoyl-CoA(4-) <-> lauroyl-CoA(4-) + NADP(+)  (intracellular)
   Genes: NE1548 or NE2348
   KEGG R03856

10. trans-Dec-2-enoyl-CoA reductase, EC 1.3.1.38, 1.3.1.8
   H(+) + trans-dec-2-enoyl-CoA + NADPH <-> decanoyl-CoA + NADP(+)  (intracellular)
   Genes: NE1548 or NE2348
   KEGG R04753

11. trans-Oct-2-enoyl-CoA reductase, EC 1.3.1.38, 1.3.1.8
   H(+) + NADPH + trans-oct-2-enoyl-CoA <-> octanoyl-CoA(4-) + NADP(+)  (intracellular)
   Genes: NE1548 or NE2348
   KEGG R03776

12. trans-Hex-2-enoyl-CoA reductase, EC 1.3.1.38, 1.3.1.8
   H(+) + NADPH + trans-hex-2-enoyl-CoA <-> NADP(+) + hexanoyl-CoA  (intracellular)
   Genes: NE1548 or NE2348
   KEGG R06985

13. Palmitoyl-CoA hydrolase, EC 3.1.2.2, 3.1.2.22
   H2O + palmitoyl-CoA <-> H(+) + palmitate + CoA  (intracellular)
   Genes: NE1455 or NE1549 or NE2235
   KEGG R01274

14. (S)-hydroxyhexanoyl-CoA:NAD+ oxidoreductase, EC 1.1.1.211, 1.1.1.35
   H(+) + NADH(2-) + 3-oxohexanoyl-CoA <-> (S)-3-hydroxyhexanoyl-CoA + NAD(+)  (intracellular)
   Genes: NE1528
   KEGG R04748

15. (S)-hydroxyoctanoyl-CoA:NAD+ oxidoreductase, EC 1.1.1.211, 1.1.1.35
   H(+) + NADH(2-) + 3-oxooctanoyl-CoA <-> (S)-3-hydroxyoctanoyl-CoA + NAD(+)  (intracellular)
   Genes: NE1528
   KEGG R04745

16. (S)-hydroxydecanoyl-CoA:NAD+ oxidoreductase, EC 1.1.1.211, 1.1.1.35
   H(+) + NADH(2-) + 3-oxodecanoyl-CoA <-> (S)-3-hydroxydecanoyl-CoA + NAD(+)  (intracellular)
   Genes: NE1528
   KEGG R04743

17. (S)-3-hydroxydodecanoyl-CoA:NAD+ oxidoreductase, EC 1.1.1.211, 1.1.1.35
   H(+) + NADH(2-) + 3-oxolauroyl-CoA <-> (S)-3-hydroxylauroyl-CoA + NAD(+)  (intracellular)
   Genes: NE1528
   KEGG R04741

18. (S)-3-Hydroxytetradecanoyl-CoA:NAD+ oxidoreductase, EC 1.1.1.211, 1.1.1.35
   H(+) + NADH(2-) + 3-oxotetradecanoyl-CoA <-> (S)-3-hydroxytetradecanoyl-CoA + NAD(+)  (intracellular)
   Genes: NE1528
   KEGG R04739

19. (S)-3-Hydroxyhexadecanoyl-CoA:NAD+ oxidoreductase, EC 1.1.1.211, 1.1.1.35
   H(+) + NADH(2-) + 3-oxopalmitoyl-CoA(4-) <-> NAD(+) + (S)-3-hydroxypalmitoyl-CoA  (intracellular)
   Genes: NE1528
   KEGG R04737

Genes: NE2262, NE1527, NE1528, NE1455, NE1549, NE2235, NE1548, NE2348